One subsystem of ipbe_liver_stanway2019 (maureencarey/paradigm), a genome-scale metabolic model of an organism or community that the file does not name: 17 reactions and 13 genes.

1. ATP:pyruvate 2-O-phosphotransferase, EC 2.7.1.40
   ATP + Pyruvate ⇌ ADP + Phosphoenolpyruvate  (apicoplast)
   Genes: PBANKA_0520000

2. D-glyceraldehyde-3-phosphate aldose-ketose-isomerase, EC 5.3.1.1
   D-Glyceraldehyde 3-phosphate ⇌ Glycerone phosphate  (apicoplast)
   Genes: PBANKA_1303800

3. Dihydrolipoamide:NAD+ oxidoreductase, EC 1.8.1.4
   NAD+ + Dihydrolipoamide ⇌ NADH + H+ + Lipoamide  (apicoplast)
   Genes: PBANKA_0714900

4. acetyl-CoA:enzyme N6-(dihydrolipoyl)lysine S-acetyltransferase, EC 2.3.1.12
   Acetyl-CoA + Enzyme N6-(dihydrolipoyl)lysine ⇌ CoA + [Dihydrolipoyllysine-residue acetyltransferase] S-acetyldihydrolipoyllysine  (apicoplast)
   Genes: PBANKA_0505000

5. 1-Deoxy-D-xylulose-5-phosphate pyruvate-lyase (carboxylating), EC 2.2.1.7
   Pyruvate + H+ + D-Glyceraldehyde 3-phosphate ⇌ CO2 + 1-Deoxy-D-xylulose 5-phosphate  (apicoplast)
   Genes: PBANKA_1351000

6. 1-Deoxy-D-xylulose-5-phosphate isomeroreductase, EC 1.1.1.267
   NADP+ + 2-C-Methyl-D-erythritol 4-phosphate ⇌ NADPH + H+ + 1-Deoxy-D-xylulose 5-phosphate  (apicoplast)
   Genes: PBANKA_1330600

7. enzyme N6-(dihydrolipoyl)lysine:NAD+ oxidoreductase, EC 1.8.1.4
   NAD+ + Enzyme N6-(dihydrolipoyl)lysine ⇌ NADH + H+ + Enzyme N6-(lipoyl)lysine  (apicoplast)
   Genes: PBANKA_0714900

8. pyruvate:[dihydrolipoyllysine-residue acetyltransferase]-lipoyllysine 2-oxidoreductase (decarboxylating, acceptor-acetylating), EC 1.2.4.1
   Pyruvate + H+ + Enzyme N6-(lipoyl)lysine → CO2 + [Dihydrolipoyllysine-residue acetyltransferase] S-acetyldihydrolipoyllysine  (apicoplast)
   Genes: PBANKA_0923800 and PBANKA_1310100

9. 2-(alpha-Hydroxyethyl)thiamine diphosphate:lipoamide, EC 1.2.4.1
   2-(alpha-Hydroxyethyl)thiamine diphosphate + Enzyme N6-(lipoyl)lysine → Thiamin diphosphate + [Dihydrolipoyllysine-residue acetyltransferase] S-acetyldihydrolipoyllysine  (apicoplast)
   Genes: PBANKA_0923800 and PBANKA_1310100

10. pyruvate:thiamin diphosphate acetaldehydetransferase (decarboxylating), EC 1.2.4.1, 2.2.1.6, 4.1.1.1
   Pyruvate + Thiamin diphosphate + H+ → CO2 + 2-(alpha-Hydroxyethyl)thiamine diphosphate  (apicoplast)
   Genes: PBANKA_0923800 and PBANKA_1310100

11. CTP: 2-C-Methyl-D-erythritol 4-phosphate cytidylyltransferase, EC 2.7.7.60
   2-C-Methyl-D-erythritol 4-phosphate + CTP → Diphosphate + 4-(Cytidine 5'-diphospho)-2-C-methyl-D-erythritol  (apicoplast)
   Genes: PBANKA_0206400

12. ATP:4-(Cytidine 5'-diphospho)-2-C-methyl-D-erythritol 2-phosphotransferase, EC 2.7.1.148
   ATP + 4-(Cytidine 5'-diphospho)-2-C-methyl-D-erythritol → ADP + 2-Phospho-4-(cytidine 5'-diphospho)-2-C-methyl-D-erythritol  (apicoplast)
   Genes: PBANKA_1102800

13. 2-Phospho-4-(cytidine 5'-diphospho)-2-C-methyl-D-erythritol CMP-lyase (cyclizing), EC 4.6.1.12
   2-Phospho-4-(cytidine 5'-diphospho)-2-C-methyl-D-erythritol ⇌ 2-C-Methyl-D-erythritol 2,4-cyclodiphosphate + CMP  (apicoplast)
   Genes: PBANKA_0306400

14. (E)-4-hydroxy-3-methylbut-2-en-1-yl-diphosphate:oxidized ferredoxin oxidoreductase (hydrating), EC 1.17.7.1
   2 Reduced ferredoxin + 2-C-Methyl-D-erythritol 2,4-cyclodiphosphate + [4Fe-4S] iron-sulfur cluster ⇌ H2O + 2 Oxidized ferredoxin + 1-Hydroxy-2-methyl-2-butenyl 4-diphosphate + [2Fe-2S] iron-sulfur cluster + 2 Fe2+  (apicoplast)
   Genes: PBANKA_0507000

15. isopentenyl-diphosphate:NAD(P)+ oxidoreductase, EC 1.17.1.2
   2 H+ + 2 Reduced ferredoxin + 1-Hydroxy-2-methyl-2-butenyl 4-diphosphate + [4Fe-4S] iron-sulfur cluster ⇌ H2O + Isopentenyl diphosphate + 2 Oxidized ferredoxin + [2Fe-2S] iron-sulfur cluster + 2 Fe2+  (apicoplast)
   Genes: PBANKA_0208700

16. dimethylallyl diphosphate:ferredoxin oxidoreductase, EC 1.17.1.2
   H2O + 2 Oxidized ferredoxin + Dimethylallyl diphosphate + [2Fe-2S] iron-sulfur cluster + 2 Fe2+ ⇌ 2 H+ + 2 Reduced ferredoxin + 1-Hydroxy-2-methyl-2-butenyl 4-diphosphate + [4Fe-4S] iron-sulfur cluster  (apicoplast)
   Genes: PBANKA_0208700

17. ATP diphosphohydrolase (phosphate-forming), EC 3.6.1.5
   2 H2O + ATP ⇌ 2 Orthophosphate + AMP + 2 H+  (apicoplast)

Subsystem: Isoprenoid metabolism